One subsystem of Path2Models BMID000000141979, a genome-scale metabolic model of Mycoplasma fermentans (strain M64): 3 reactions and 4 genes.
The model assigns no subsystems; reactions are grouped by the KEGG pathway of their KEGG reaction, so a group may be only a fragment of its pathway. Arrows are two-way because the pipeline did not curate directions.

1. R03545, EC 1.1.1.-
   H(+) + butanal + NADPH <-> butan-1-ol + NADP(+)  (intracellular)

2. Acetyl-CoA:formate C-acetyltransferase, EC 1.97.1.4, 2.3.1.54
   CoA + pyruvate <-> acetyl-CoA(4-) + formate  (intracellular)
   Genes: MfeM64YM_0827 or MfeM64YM_0828 or MfeM64YM_0829 or MfeM64YM_0830

3. pyruvate:ferredoxin 2-oxidoreductase (CoA-acetylating), EC 1.2.7.-, 1.2.7.1
   H(+) + CO(2) + reduced ferredoxin + acetyl-CoA(4-) <-> CoA + oxidized ferredoxin + pyruvate  (intracellular)
   Genes: MfeM64YM_0827 or MfeM64YM_0828 or MfeM64YM_0829 or MfeM64YM_0830

Subsystem: Butanoate metabolism